A KEGG organism pathway
Organism: Burkholderia sp. FERM BP-3421 (Prokaryotes > Bacteria > Betaproteobacteria > Burkholderia)
Projected from a reference pathway through KEGG orthologs, so not all of it need apply to this organism.
Only part of this genome's gene assignments is listed here.

[Reaction sequence 1]
(1) Pimeloyl-[acyl-carrier protein] => 8-Amino-7-oxononanoate. Pimeloyl-[acyl-carrier protein] + L-Alanine <=> 8-Amino-7-oxononanoate + Acyl-carrier protein + CO2 (R10124, EC 2.3.1.47). Catalysed by 8-amino-7-oxononanoate synthase: bioF (Bsp3421_005696).
(2) New starting compound: Pimeloyl-CoA => 8-Amino-7-oxononanoate. Pimeloyl-CoA + L-Alanine <=> 8-Amino-7-oxononanoate + CoA + CO2 (R03210, EC 2.3.1.47). Catalysed by 8-amino-7-oxononanoate synthase: bioF.
(3) 8-Amino-7-oxononanoate => 7,8-Diaminononanoate. S-Adenosyl-L-methionine + 8-Amino-7-oxononanoate <=> S-Adenosyl-4-methylthio-2-oxobutanoate + 7,8-Diaminononanoate (R03231, EC 2.6.1.62). Catalysed by adenosylmethionine---8-amino-7-oxononanoate aminotransferase: bioA (Bsp3421_005695).
(4) 7,8-Diaminononanoate => Dethiobiotin. ATP + 7,8-Diaminononanoate + CO2 <=> ADP + Orthophosphate + Dethiobiotin (R03182, EC 6.3.3.3). Catalysed by dethiobiotin synthetase: bioD (Bsp3421_005697).
(5) Dethiobiotin => Biotin. Dethiobiotin + Sulfur donor + 2 S-Adenosyl-L-methionine + 2 e- + 2 H+ <=> Biotin + 2 L-Methionine + 2 5'-Deoxyadenosine (R01078, EC 2.8.1.6). Catalysed by biotin synthase: bioB (Bsp3421_000013), bioB (Bsp3421_005698).

[Reaction sequence 2 (genes listed for only part of it)]
(1) Malonyl-[acyl-carrier protein] => Malonyl-[acp] methyl ester. Reaction R09543.
(2) Malonyl-[acp] methyl ester => 3-Ketoglutaryl-[acp] methyl ester. Malonyl-[acp] methyl ester + Malonyl-[acyl-carrier protein] <=> 3-Ketoglutaryl-[acp] methyl ester + CO2 + Acyl-carrier protein (R10115, EC 2.3.1.179). Catalysed by 3-oxoacyl-[acyl-carrier-protein] synthase II: fabF (Bsp3421_003542).
(3) 3-Ketoglutaryl-[acp] methyl ester => 3-Hydroxyglutaryl-[acp] methyl ester. 3-Ketoglutaryl-[acp] methyl ester + NADPH + H+ <=> 3-Hydroxyglutaryl-[acp] methyl ester + NADP+ (R10116, EC 1.1.1.100). Catalysed by 3-oxoacyl-[acyl-carrier protein] reductase: Bsp3421_002683, fabG (Bsp3421_003540), Bsp3421_005112.
(4) 3-Hydroxyglutaryl-[acp] methyl ester => Enoylglutaryl-[acp] methyl ester. 3-Hydroxyglutaryl-[acp] methyl ester <=> Enoylglutaryl-[acp] methyl ester + H2O (R10117, EC 4.2.1.59). Catalysed by 3-hydroxyacyl-[acyl-carrier-protein] dehydratase: fabZ (Bsp3421_003884).
(5) Enoylglutaryl-[acp] methyl ester => Glutaryl-[acp] methyl ester. Enoylglutaryl-[acp] methyl ester + NADPH + H+ <=> Glutaryl-[acp] methyl ester + NADP+ (R10118, EC 1.3.1.10). Catalysed by enoyl-[acyl-carrier protein] reductase I: fabI (Bsp3421_003824).
(6) Glutaryl-[acp] methyl ester => 3-Ketopimeloyl-[acp] methyl ester. Glutaryl-[acp] methyl ester + Malonyl-[acyl-carrier protein] <=> 3-Ketopimeloyl-[acp] methyl ester + CO2 + Acyl-carrier protein (R10119, EC 2.3.1.179). Catalysed by 3-oxoacyl-[acyl-carrier-protein] synthase II: fabF.
(7) 3-Ketopimeloyl-[acp] methyl ester => 3-Hydroxypimeloyl-[acp] methyl ester. 3-Ketopimeloyl-[acp] methyl ester + NADPH + H+ <=> 3-Hydroxypimeloyl-[acp] methyl ester + NADP+ (R10120, EC 1.1.1.100). Catalysed by 3-oxoacyl-[acyl-carrier protein] reductase: Bsp3421_002683, fabG, Bsp3421_005112.
(8) 3-Hydroxypimeloyl-[acp] methyl ester => Enoylpimeloyl-[acp] methyl ester. 3-Hydroxypimeloyl-[acp] methyl ester <=> Enoylpimeloyl-[acp] methyl ester + H2O (R10121, EC 4.2.1.59). Catalysed by 3-hydroxyacyl-[acyl-carrier-protein] dehydratase: fabZ.
(9) Enoylpimeloyl-[acp] methyl ester => Pimeloyl-[acyl-carrier protein] methyl ester. Enoylpimeloyl-[acp] methyl ester + NADPH + H+ <=> Pimeloyl-[acyl-carrier protein] methyl ester + NADP+ (R10122, EC 1.3.1.10). Catalysed by enoyl-[acyl-carrier protein] reductase I: fabI.
(10) Pimeloyl-[acyl-carrier protein] methyl ester => Pimeloyl-[acyl-carrier protein]. Reaction R09725.

[Further reactions]
* 8-Amino-7-(carboxyamino)nonanoate => Dethiobiotin. 8-Amino-7-(carboxyamino)nonanoate + ATP <=> Dethiobiotin + ADP + Orthophosphate (R12934, EC 6.3.3.3). Catalysed by dethiobiotin synthetase: bioD.

Name of this pathway: Biotin metabolism - Burkholderia sp. FERM BP-3421
KEGG pathway burf00780
Class: Metabolism > Metabolism of cofactors and vitamins

[Modules complete in this genome]
* Biotin biosynthesis, pimeloyl-ACP/CoA => biotin (M00123)
